One subsystem of AGORA2 Streptococcus agalactiae CCUG 38383, a genome-scale metabolic model of Streptococcus agalactiae CCUG 38383, version 2.01: 14 reactions and 4 genes.

1. beta-fructofuranosidase, EC 3.2.1.26
   H2O + Sucrose 6-phosphate -> D-Fructose + D-Glucose 6-phosphate  (cytosol)

2. glycogen phosphorylase
   Glycogen + phosphate -> D-Glucose 1-phosphate  (cytosol)
   Genes: SAG0066_06510

3. Maltodextrin phosphorylase (maltopentaose), EC 2.4.1.1
   maltopentaose + phosphate <-> D-Glucose 1-phosphate + Maltotetraose  (cytosol)
   Genes: SAG0066_06510

4. Maltodextrin phosphorylase (maltohexaose), EC 2.4.1.1
   Maltohexaose + phosphate <-> D-Glucose 1-phosphate + maltopentaose  (cytosol)
   Genes: SAG0066_06510

5. Maltodextrin phosphorylase (maltoheptaose), EC 2.4.1.1
   maltoheptaose + phosphate <-> D-Glucose 1-phosphate + Maltohexaose  (cytosol)
   Genes: SAG0066_06510

6. Amylomaltase (maltohexaose), EC 2.4.1.25
   Maltose + Maltohexaose -> D-glucose + maltoheptaose  (cytosol)
   Genes: SAG0066_06505

7. Amylomaltase (maltopentaose), EC 2.4.1.25
   Maltose + maltopentaose -> D-glucose + Maltohexaose  (cytosol)
   Genes: SAG0066_06505

8. Amylomaltase (maltotetraose), EC 2.4.1.25
   Maltose + Maltotetraose -> D-glucose + maltopentaose  (cytosol)
   Genes: SAG0066_06505

9. maltose-6-phosphate hydrolase, EC 3.2.1.122
   H2O + Maltose 6-phosphate -> D-Glucose 6-phosphate + D-glucose  (cytosol)

10. Maltodextrin Glucosidase (Maltotriose), EC 3.2.1.20
   H2O + maltotriose -> D-glucose + Maltose  (cytosol)

11. Amylomaltase (maltotriose), EC 2.4.1.25
   Maltose + maltotriose -> D-glucose + Maltotetraose  (cytosol)
   Genes: SAG0066_06505

12. maltose O-acetyltransferase, EC 2.3.1.79
   Acetyl-CoA + Maltose <-> Acetyl-maltose + CoA  (cytosol)
   Genes: SAG0066_04045

13. pullulane hydrolysis by alpha-1,6 pullulanase and alpha-amylase, EC 3.2.1.41
   399 H2O + pullulan (n=1200 repeat units, alpha-1,4 and alph-1,6 bounds) -> 400 maltotriose  (extracellular space)

14. trehalose-6-phosphate hydrolase, EC 3.2.1.93
   H2O + alpha,alpha-Trehalose 6-phosphate -> D-Glucose 6-phosphate + D-glucose  (cytosol)
   Genes: SAG0066_07055

Genes: SAG0066_06505, SAG0066_06510, SAG0066_04045, SAG0066_07055

Subsystem: Starch and sucrose metabolism